Carbon fixation pathways in prokaryotes - Bacillus sp. PGP15
KEGG pathway bapp00720
Organism: Bacillus sp. PGP15 (Prokaryotes > Bacteria > Bacilli > Bacillus)
Projected from a reference pathway through KEGG orthologs, so not all of it need apply to this organism.
Only part of this genome's gene assignments is listed here.
Class: Metabolism > Energy metabolism

Phosphate acetyltransferase-acetate kinase pathway, acetyl-CoA => acetate (module M00579, complete in this genome):
1. Acetyl-CoA <=> Acetyl phosphate. Acetyl-CoA + Orthophosphate <=> CoA + Acetyl phosphate (R00230, EC 2.3.1.8). Catalysed by phosphate acetyltransferase: pta (MU858_27200).
2. Acetyl phosphate <=> Acetate. ATP + Acetate <=> ADP + Acetyl phosphate (R00315, EC 2.7.2.1). Catalysed by acetate kinase: ackA (MU858_23595).

Further reactions:
  Acetyl-CoA => Malonyl-CoA. ATP + Acetyl-CoA + HCO3- <=> ADP + Orthophosphate + Malonyl-CoA (R00742, EC 6.4.1.2). Catalysed by acetyl-CoA carboxylase carboxyl transferase subunit beta: accD (MU858_23400).
  Succinate <=> Fumarate. Quinone + Succinate <=> Hydroquinone + Fumarate (R02164, EC 1.3.5.1). Catalysed by succinate dehydrogenase iron-sulfur subunit: sdhB (MU858_22975).
  Fumarate <=> (S)-Malate. (S)-Malate <=> Fumarate + H2O (R01082, EC 4.2.1.2). Catalysed by fumarate hydratase, class II: fumC (MU858_08630).
  Pyruvate => Oxaloacetate. ATP + Pyruvate + HCO3- <=> ADP + Orthophosphate + Oxaloacetate (R00344, EC 6.4.1.1). Catalysed by pyruvate carboxylase: pyc (MU858_19790).
  Succinate => Succinyl-CoA. ATP + Succinate + CoA <=> ADP + Orthophosphate + Succinyl-CoA (R00405, EC 6.2.1.5). Catalysed by succinyl-CoA synthetase alpha subunit: sucD (MU858_19230); succinyl-CoA synthetase beta subunit: sucC (MU858_19235).
  2-Oxoglutarate => Isocitrate. Isocitrate + NADP+ <=> 2-Oxoglutarate + CO2 + NADPH + H+ (R00267, EC 1.1.1.42). Catalysed by isocitrate dehydrogenase: icd (MU858_23360).
  10-Formyltetrahydrofolate => 5,10-Methenyltetrahydrofolate. 5,10-Methenyltetrahydrofolate + H2O <=> 10-Formyltetrahydrofolate + H+ (R01655, EC 3.5.4.9). Catalysed by methylenetetrahydrofolate dehydrogenase (NADP+) / methenyltetrahydrofolate cyclohydrolase: folD (MU858_20990).
  5,10-Methenyltetrahydrofolate => 5,10-Methylenetetrahydrofolate. 5,10-Methylenetetrahydrofolate + NADP+ <=> 5,10-Methenyltetrahydrofolate + NADPH (R01220, EC 1.5.1.5). Catalysed by methylenetetrahydrofolate dehydrogenase (NADP+) / methenyltetrahydrofolate cyclohydrolase: folD.

Modules complete in this genome:
  Phosphate acetyltransferase-acetate kinase pathway, acetyl-CoA => acetate (M00579)
